Gonzalez2010_N_pharaonis_metabolism (ankueken/concordant_complexes): Pyrimidine metabolism
Organism: an organism or community that the file does not name
35 reactions.
The model file names no subsystems; reactions are grouped by the subsystem or pathway that their identifiers have in BiGG, VMH, KEGG or MetaCyc, so a group may be only a fragment of its pathway.

1. Orotidine-5'-phosphate:pyrophosphate phosphoribosyltransferase
   Pyrophosphate + Orotidine 5'-phosphate + H+ <=> 5-Phospho-alpha-D-ribose 1-diphosphate + Orotate  (intracellular)

2. (S)-Dihydroorotate:oxygen oxidoreductase
   Oxygen + (S)-Dihydroorotate + H+ <=> H2O2 + Orotate  (intracellular)

3. ATP:CMP phosphotransferase
   dCMP + ATP <=> ADP + dCDP  (intracellular)

4. ATP:nucleoside-diphosphate phosphatransferase
   ATP + dCDP <=> ADP + dCTP  (intracellular)

5. dCTP aminohydrolase
   H2O + dCTP => NH3 + dUTP  (intracellular)

6. ATP:nucleoside-diphosphate phosphatransferase
   ATP + dUDP <=> ADP + dUTP  (intracellular)

7. 2'-Deoxycytidine 5'-monophosphate phosphohydrolase
   dCMP + H2O => Orthophosphate + Deoxycytidine  (intracellular)

8. 3.5.4.5; 3.5.4.14
   H2O + Deoxycytidine => Deoxyuridine + NH3  (intracellular)

9. 2.4.2.4
   Deoxyuridine + Orthophosphate + 2 H+ => Uracil + Deoxy-ribose 1-phosphate  (intracellular)

10. Uridine:orthophosphate ribosyltransferase
   Orthophosphate + Uridine <=> Uracil + D-Ribose 1-phosphate  (intracellular)

11. 5,10-Methylenetetrahydrofolate:dUMP C-methyltransferase
   dUMP + 5,10-Methylenetetrahydrofolate => Dihydrofolate + dTMP  (intracellular)

12. ATP:dTMP phosphotransferase
   ATP + dTMP <=> ADP + dTDP  (intracellular)

13. ATP:nucleoside-diphosphate phosphatransferase
   ATP + dTDP <=> ADP + dTTP  (intracellular)

14. Thymidylate 5'-phosphohydrolase
   H2O + dTMP => Thymidine + Orthophosphate  (intracellular)

15. Thymidine:orthophosphate deoxyribosyltransferase
   Thymidine + Orthophosphate => 2-Deoxy-D-ribose 1-phosphate + Thymine  (intracellular)

16. 3.5.4.1
   H2O + 5-Methylcytosine <=> NH3 + Thymine  (intracellular)

17. Carbon-dioxide:L-glutamine amido-ligase (ADP-forming,
   H2O + 2 ATP + HCO3- + L-Glutamine => 2 ADP + Orthophosphate + L-Glutamate + 2 H+ + Carbamoyl phosphate  (intracellular)

18. Carbamoyl-phosphate:L-aspartate carbamoyltransferase
   L-Aspartate + Carbamoyl phosphate => Orthophosphate + N-Carbamoyl-L-aspartate + H+  (intracellular)

19. (S)-Dihydroorotate amidohydrolase
   H2O + (S)-Dihydroorotate <=> N-Carbamoyl-L-aspartate  (intracellular)

20. Cytidine-5'-monophosphate phosphohydrolase
   H2O + CMP => Orthophosphate + Cytidine  (intracellular)

21. Cytidine aminohydrolase
   H2O + Cytidine => NH3 + Uridine  (intracellular)

22. ATP:CMP phosphotransferase
   ATP + CMP <=> CDP + ADP  (intracellular)

23. ATP:nucleoside-diphosphate phosphatransferase
   CDP + ATP <=> ADP + CTP  (intracellular)

24. CTP aminohydrolase
   H2O + CTP => NH3 + UTP  (intracellular)

25. UTP:ammonia ligase(ADP-forming)
   NH3 + ATP + UTP => ADP + Orthophosphate + H+ + CTP  (intracellular)

26. UTP:ammonia ligase(ADP-forming)
   H2O + ATP + L-Glutamine + UTP => ADP + Orthophosphate + L-Glutamate + 2 H+ + CTP  (intracellular)

27. ATP:nucleoside-diphosphate phosphatransferase
   UDP + ATP <=> ADP + UTP  (intracellular)

28. 2'-Deoxycytidine diphosphate:oxidized-thioredoxin 2'-oxidoreductase
   CDP + Thioredoxin => H2O + Oxidized thioredoxin + dCDP  (intracellular)

29. NADPH:oxidized-thioredoxin oxidoreductase
   NADPH + Oxidized thioredoxin + H+ => NADP+ + Thioredoxin  (intracellular)

30. 2'-Deoxyuridine 5'-diphosphate:oxidized-thioredoxin
   UDP + Thioredoxin => H2O + Oxidized thioredoxin + dUDP  (intracellular)

31. ATP:dTMP phosphotransferase
   ATP + dUMP <=> ADP + dUDP  (intracellular)

32. Orotidine-5'-phosphate carboxy-lyase
   Orotidine 5'-phosphate + H+ => UMP + CO2  (intracellular)

33. ATP:nucleoside-phosphate phosphotransferase
   UMP + ATP <=> UDP + ADP  (intracellular)

34. UMP:pyrophosphate phosphoribosyltransferase
   UMP + Pyrophosphate + H+ => 5-Phospho-alpha-D-ribose 1-diphosphate + Uracil  (intracellular)

35. Uridine 5'-monophosphate phosphohydrolase
   UMP + H2O => Orthophosphate + Uridine  (intracellular)